Pathway: Biosynthesis of secondary metabolites - Elizabethkingia ursingii (part 2 of 2)
KEGG pathway ego01110
Organism: Elizabethkingia ursingii (Prokaryotes > Bacteria > Bacteroidota > Elizabethkingia)
The steps and any description are KEGG's general ones. This genome's genes are matched to them by orthology.

Further reactions
* alpha-Carotene <=> Zeinoxanthin. alpha-Carotene + 2 Reduced ferredoxin + H+ + Oxygen <=> Zeinoxanthin + 2 Oxidized ferredoxin + H2O (R07530, EC 1.14.15.24). Catalysed by beta-carotene 3-hydroxylase: BBD34_03870.
* Canthaxanthin <=> Phoenicoxanthin. Canthaxanthin + 2 Reduced ferredoxin + H+ + Oxygen <=> Phoenicoxanthin + 2 Oxidized ferredoxin + H2O (R07568, EC 1.14.15.24). Catalysed by beta-carotene 3-hydroxylase: BBD34_03870.
* Phoenicoxanthin <=> Astaxanthin. Phoenicoxanthin + 2 Reduced ferredoxin + H+ + Oxygen <=> Astaxanthin + 2 Oxidized ferredoxin + H2O (R07572, EC 1.14.15.24). Catalysed by beta-carotene 3-hydroxylase: BBD34_03870.
* L-Arogenate <=> L-Phenylalanine. L-Arogenate <=> L-Phenylalanine + H2O + CO2 (R00691, EC 4.2.1.51). Catalysed by prephenate dehydratase: BBD34_18570.
* Cadaverine => N-Hydroxycadaverine. Cadaverine + FADH2 + Oxygen <=> N-Hydroxycadaverine + FAD + H2O (R13598, EC 1.14.13.-). Catalysed by putrescine/cadaverine/1,3-diaminopropane N-hydroxylase: BBD34_00585.
* trans,trans-Farnesyl diphosphate <=> di-trans,poly-cis-Undecaprenyl diphosphate. trans,trans-Farnesyl diphosphate + 8 Isopentenyl diphosphate <=> di-trans,poly-cis-Undecaprenyl diphosphate + 8 Diphosphate (R06447, EC 2.5.1.31). Catalysed by undecaprenyl diphosphate synthase: BBD34_10365.
* trans,trans-Farnesyl diphosphate <=> all-trans-Octaprenyl diphosphate. trans,trans-Farnesyl diphosphate + 5 Isopentenyl diphosphate <=> all-trans-Octaprenyl diphosphate + 5 Diphosphate (R09248, EC 2.5.1.90). Catalysed by octaprenyl-diphosphate synthase: BBD34_01165.
* Acyl-carrier protein + Malonyl-CoA <=> Malonyl-[acyl-carrier protein]. Malonyl-CoA + Acyl-carrier protein <=> CoA + Malonyl-[acyl-carrier protein] (R01626, EC 2.3.1.39). Catalysed by [acyl-carrier-protein] S-malonyltransferase: BBD34_07925.
* Acetyl-CoA <=> Malonyl-CoA. ATP + Acetyl-CoA + HCO3- <=> ADP + Orthophosphate + Malonyl-CoA (R00742, EC 6.4.1.2). Catalysed by acetyl-CoA carboxylase, biotin carboxylase subunit: BBD34_10695; acetyl-CoA carboxylase carboxyl transferase subunit alpha: BBD34_10645; acetyl-CoA carboxylase carboxyl transferase subunit beta: BBD34_08860; acetyl-CoA carboxylase biotin carboxyl carrier protein: BBD34_10700.
* Acetate <=> Acetyl-CoA. ATP + Acetate + CoA <=> AMP + Diphosphate + Acetyl-CoA (R00235, EC 6.2.1.1). Catalysed by acetyl-CoA synthetase: BBD34_18590.
* Propanoyl-CoA + Acetyl-CoA <=> 2-Methylacetoacetyl-CoA. Propanoyl-CoA + Acetyl-CoA <=> CoA + 2-Methylacetoacetyl-CoA (R00927, EC 2.3.1.16). Catalysed by acetyl-CoA acyltransferase: BBD34_00250.
* cis-beta-D-Glucosyl-2-hydroxycinnamate <=> cis-2-Hydroxycinnamate. cis-beta-D-Glucosyl-2-hydroxycinnamate + H2O <=> cis-2-Hydroxycinnamate + D-Glucose (R04998, EC 3.2.1.21). Catalysed by beta-glucosidase: BBD34_03830, BBD34_05490, BBD34_06170, BBD34_15030; beta-glucosidase: BBD34_03010.
* Acetaldehyde <=> Acetate. Acetaldehyde + NADP+ + H2O <=> Acetate + NADPH + H+ (R00711, EC 1.2.1.-). Catalysed by aldehyde dehydrogenase: BBD34_05160.
* Malonyl-CoA <=> Dodecanoyl-[acyl-carrier protein]. Malonyl-CoA + Acetyl-CoA <=> Dodecanoyl-[acyl-carrier protein] (R11671). Catalysed by 3-oxoacyl-[acyl-carrier protein] reductase: BBD34_09400; [acyl-carrier-protein] S-malonyltransferase: BBD34_07925.
* L-Aspartate <=> Oxaloacetate. L-Aspartate + 2-Oxoglutarate <=> Oxaloacetate + L-Glutamate (R00355, EC 2.6.1.1). Catalysed by aspartate aminotransferase: BBD34_00465, BBD34_02240, BBD34_12415.
* Oxaloacetate <=> Phosphoenolpyruvate. ATP + Oxaloacetate <=> ADP + Phosphoenolpyruvate + CO2 (R00341, EC 4.1.1.49). Catalysed by phosphoenolpyruvate carboxykinase (ATP): BBD34_07915.
* Pyruvate <=> Phosphoenolpyruvate. ATP + Pyruvate <=> ADP + Phosphoenolpyruvate (R00200, EC 2.7.1.40). Catalysed by pyruvate kinase: BBD34_11015.
* Pyruvate <=> Acetyl-CoA. Pyruvate + CoA + NAD+ <=> Acetyl-CoA + CO2 + NADH + H+ (R00209, EC 1.2.1.104). Catalysed by pyruvate dehydrogenase E1 component subunit alpha: BBD34_18245; pyruvate dehydrogenase E1 component subunit beta: BBD34_11615; dihydrolipoyl dehydrogenase: BBD34_01120, BBD34_01790; pyruvate dehydrogenase E2 component (dihydrolipoyllysine-residue acetyltransferase): BBD34_18250.
* Sinapyl alcohol <=> Syringyl lignin (R03919, EC 1.11.1.21). Catalysed by catalase-peroxidase: BBD34_17655.
* L-Tyrosine <=> 3-(4-Hydroxyphenyl)pyruvate. L-Tyrosine + 2-Oxoglutarate <=> 3-(4-Hydroxyphenyl)pyruvate + L-Glutamate (R00734, EC 2.6.1.1, 2.6.1.9). Catalysed by aspartate aminotransferase: BBD34_00465, BBD34_02240, BBD34_12415; histidinol-phosphate aminotransferase: BBD34_16010.
* Coniferyl alcohol <=> Guaiacyl lignin (R02596, EC 1.11.1.21). Catalysed by catalase-peroxidase: BBD34_17655.
* 4-Coumaryl alcohol <=> p-Hydroxyphenyl lignin (R04007, EC 1.11.1.21). Catalysed by catalase-peroxidase: BBD34_17655.
* Dimethylallyl diphosphate <=> tRNA containing 6-isopentenyladenosine. Dimethylallyl diphosphate + tRNA adenine <=> Diphosphate + tRNA containing 6-isopentenyladenosine (R01122, EC 2.5.1.75). Catalysed by tRNA dimethylallyltransferase: BBD34_11330.
* Menaquinone <=> Menaquinol. Menaquinone + H+ + NADH <=> Menaquinol + NAD+ (R02964, EC 1.6.5.2). Catalysed by NAD(P)H dehydrogenase (quinone): BBD34_17425; NAD(P)H dehydrogenase (quinone): BBD34_12665.
* Phylloquinol <=> Phylloquinone. Phylloquinone + NADH + H+ <=> Phylloquinol + NAD+ (R03816, EC 1.6.5.2). Catalysed by NAD(P)H dehydrogenase (quinone): BBD34_17425; NAD(P)H dehydrogenase (quinone): BBD34_12665.
* (S)-2-Acetolactate <=> (R)-Acetoin. (S)-2-Acetolactate <=> (R)-Acetoin + CO2 (R02948, EC 4.1.1.5). Catalysed by acetolactate decarboxylase: BBD34_08785.
* 2-Oxoglutarate <=> Succinyl-CoA. 2-Oxoglutarate + CoA + NAD+ <=> Succinyl-CoA + CO2 + NADH + H+ (R08549, EC 1.2.1.105). Catalysed by 2-oxoglutarate dehydrogenase E1 component: BBD34_18005; dihydrolipoyl dehydrogenase: BBD34_01120, BBD34_01790; 2-oxoglutarate dehydrogenase E2 component (dihydrolipoamide succinyltransferase): BBD34_01410, BBD34_18010.
* L-Glutamate <=> 2-Oxoglutarate. 2 L-Glutamate + NADP+ <=> L-Glutamine + 2-Oxoglutarate + NADPH + H+ (R00114, EC 1.4.1.13). Catalysed by glutamate synthase (NADPH) large chain: BBD34_02060; glutamate synthase (NADPH) small chain: gltD (BBD34_02055).
* N-Acetyl-L-glutamate <=> N-Acetyl-L-glutamate 5-phosphate. ATP + N-Acetyl-L-glutamate <=> ADP + N-Acetyl-L-glutamate 5-phosphate (R02649, EC 2.7.2.8). Catalysed by acetylglutamate kinase: BBD34_08360.
* Links L-2,4-Diaminobutanoate and 1,3-Diaminopropane. L-2,4-Diaminobutanoate <=> 1,3-Diaminopropane + CO2 (R07650, EC 4.1.1.86). Catalysed by L-2,4-diaminobutyrate decarboxylase: BBD34_00580.
* Uroporphyrinogen I <=> Coproporphyrinogen I. Uroporphyrinogen I <=> Coproporphyrinogen I + 4 CO2 (R04972, EC 4.1.1.37). Catalysed by uroporphyrinogen decarboxylase: BBD34_09055.
* 3-Phospho-D-glycerate <=> 3-Phospho-D-glyceroyl phosphate. ATP + 3-Phospho-D-glycerate <=> ADP + 3-Phospho-D-glyceroyl phosphate (R01512, EC 2.7.2.3). Catalysed by phosphoglycerate kinase: BBD34_09345.
* 3-Phospho-D-glycerate <=> 3-Phosphonooxypyruvate. 3-Phospho-D-glycerate + NAD+ <=> 3-Phosphonooxypyruvate + NADH + H+ (R01513, EC 1.1.1.95). Catalysed by D-3-phosphoglycerate dehydrogenase / 2-oxoglutarate reductase: BBD34_01095, BBD34_08255, BBD34_12190, BBD34_18545.
* L-Serine <=> Pyruvate. L-Serine <=> Pyruvate + Ammonia (R00220, EC 4.3.1.17, 4.3.1.19). Catalysed by L-serine dehydratase: BBD34_03570; threonine dehydratase: BBD34_06485.
* O-Phospho-L-serine <=> 3-Phosphonooxypyruvate. O-Phospho-L-serine + 2-Oxoglutarate <=> 3-Phosphonooxypyruvate + L-Glutamate (R04173, EC 2.6.1.52). Catalysed by phosphoserine aminotransferase: BBD34_01090.
* L-Serine <=> L-Cysteine. L-Serine + Hydrogen sulfide <=> L-Cysteine + H2O (R00891, EC 4.2.1.22). Catalysed by cystathionine beta-synthase: BBD34_02140, BBD34_14265.
* L-Serine <=> L-Cystathionine. L-Serine + L-Homocysteine <=> L-Cystathionine + H2O (R01290, EC 4.2.1.22). Catalysed by cystathionine beta-synthase: BBD34_02140, BBD34_14265.
* L-Cystathionine <=> L-Homocysteine. L-Cystathionine + H2O <=> L-Homocysteine + Ammonia + Pyruvate (R01286, EC 4.4.1.13). Catalysed by cysteine-S-conjugate beta-lyase: BBD34_15485.
* L-Homocysteine <=> L-Methionine. 5-Methyltetrahydrofolate + L-Homocysteine <=> Tetrahydrofolate + L-Methionine (R00946, EC 2.1.1.13). Catalysed by 5-methyltetrahydrofolate--homocysteine methyltransferase: BBD34_07345, BBD34_07350.
* 2-(2'-Methylthio)ethylmalic acid <=> 3-(2'-Methylthio)ethylmalic acid (R08620, EC 4.2.1.170). Catalysed by 3-isopropylmalate/(R)-2-methylmalate dehydratase large subunit: BBD34_01965.
* 2-Oxo-5-methylthiopentanoic acid <=> Homomethionine. 2-Oxo-5-methylthiopentanoic acid + L-Amino acid <=> Homomethionine + 2-Oxo acid (R08622, EC 2.6.1.-). Catalysed by branched-chain amino acid aminotransferase: BBD34_18420.
* L-Homocysteine <=> L-Methionine. 5-Methyltetrahydropteroyltri-L-glutamate + L-Homocysteine <=> Tetrahydropteroyltri-L-glutamate + L-Methionine (R04405, EC 2.1.1.14). Catalysed by 5-methyltetrahydropteroyltriglutamate--homocysteine methyltransferase: BBD34_14235.
* 2-Phospho-D-glycerate <=> Phosphoenolpyruvate. 2-Phospho-D-glycerate <=> Phosphoenolpyruvate + H2O (R00658, EC 4.2.1.11). Catalysed by enolase 1/2/3: BBD34_07505.
* 2-Phospho-D-glycerate <=> 3-Phospho-D-glycerate (R01518, EC 5.4.2.12). Catalysed by 2,3-bisphosphoglycerate-independent phosphoglycerate mutase: BBD34_00965.
* Ammonia <=> L-Glutamine. L-Glutamine + H2O <=> L-Glutamate + Ammonia (R00256, EC 6.3.5.5). Catalysed by carbamoyl-phosphate synthase large subunit: BBD34_18605; carbamoyl-phosphate synthase small subunit: BBD34_18600.
* L-Proline <=> (S)-1-Pyrroline-5-carboxylate. L-Proline + NAD+ <=> (S)-1-Pyrroline-5-carboxylate + NADH + H+ (R01248, EC 1.5.1.2). Catalysed by pyrroline-5-carboxylate reductase: BBD34_02420.
* L-Proline <=> (S)-1-Pyrroline-5-carboxylate. L-Proline + NADP+ <=> (S)-1-Pyrroline-5-carboxylate + NADPH + H+ (R01251, EC 1.5.1.2). Catalysed by pyrroline-5-carboxylate reductase: BBD34_02420.
* L-Proline <=> (S)-1-Pyrroline-5-carboxylate. L-Proline + Quinone <=> (S)-1-Pyrroline-5-carboxylate + Hydroquinone (R01253, EC 1.5.5.2). Catalysed by proline dehydrogenase: BBD34_01210, BBD34_18815.
* ATP + Glycerol <=> ADP + sn-Glycerol 3-phosphate (R00847, EC 2.7.1.30). Catalysed by glycerol kinase: BBD34_01625.
* CDP-diacylglycerol <=> Phosphatidylserine. CDP-diacylglycerol + L-Serine <=> CMP + Phosphatidylserine (R01800, EC 2.7.8.8). Catalysed by CDP-diacylglycerol---serine O-phosphatidyltransferase: BBD34_11595.
* Phosphatidylserine <=> Phosphatidylethanolamine. Phosphatidylserine <=> Phosphatidylethanolamine + CO2 (R02055, EC 4.1.1.65). Catalysed by phosphatidylserine decarboxylase: BBD34_10270.
* Phosphatidate <=> CDP-diacylglycerol. CTP + Phosphatidate <=> Diphosphate + CDP-diacylglycerol (R01799, EC 2.7.7.41). Catalysed by phosphatidate cytidylyltransferase: BBD34_10265.
* Phosphatidate <=> 1-Acyl-sn-glycerol 3-phosphate. Phosphatidate + CoA <=> 1-Acyl-sn-glycerol 3-phosphate + Acyl-CoA (R02241, EC 2.3.1.51). Catalysed by 1-acyl-sn-glycerol-3-phosphate acyltransferase: BBD34_06545.
* Phosphatidylcholine <=> 1,2-Diacyl-sn-glycerol. Phosphatidylcholine + H2O <=> 1,2-Diacyl-sn-glycerol + Choline phosphate (R01312, EC 3.1.4.3). Catalysed by phospholipase C: BBD34_01595.
* Phosphatidylethanolamine <=> 1,2-Diacyl-sn-glycerol. Phosphatidylethanolamine + H2O <=> 1,2-Diacyl-sn-glycerol + Ethanolamine phosphate (R02052, EC 3.1.4.3). Catalysed by phospholipase C: BBD34_01595.
* ADP <=> ATP. ATP + NDP <=> ADP + Nucleoside triphosphate (R00331, EC 2.7.4.6). Catalysed by nucleoside-diphosphate kinase: BBD34_00395.
* L-Ornithine <=> L-Glutamate 5-semialdehyde. L-Ornithine + 2-Oxoglutarate <=> L-Glutamate 5-semialdehyde + L-Glutamate (R00667, EC 2.6.1.13). Catalysed by ornithine--oxo-acid transaminase: BBD34_10690.
* N-Acetyl-L-glutamate 5-semialdehyde <=> N-Acetyl-L-glutamate 5-phosphate. N-Acetyl-L-glutamate 5-semialdehyde + Orthophosphate + NADP+ <=> N-Acetyl-L-glutamate 5-phosphate + NADPH + H+ (R03443, EC 1.2.1.38). Catalysed by N-acetyl-gamma-glutamyl-phosphate reductase: BBD34_08375.
* sn-Glycerol 3-phosphate <=> Glycerone phosphate. sn-Glycerol 3-phosphate + NAD+ <=> Glycerone phosphate + NADH + H+ (R00842, EC 1.1.1.94). Catalysed by glycerol-3-phosphate dehydrogenase (NAD(P)+): BBD34_15285.
* sn-Glycerol 3-phosphate <=> Glycerone phosphate. sn-Glycerol 3-phosphate + NADP+ <=> Glycerone phosphate + NADPH + H+ (R00844, EC 1.1.1.94). Catalysed by glycerol-3-phosphate dehydrogenase (NAD(P)+): BBD34_15285.
* sn-Glycerol 3-phosphate <=> Glycerone phosphate. sn-Glycerol 3-phosphate + FAD <=> Glycerone phosphate + FADH2 (R00848, EC 1.1.5.3). Catalysed by glycerol-3-phosphate dehydrogenase: BBD34_01620.
* D-Ribulose 5-phosphate <=> D-Xylulose 5-phosphate (R01529, EC 5.1.3.1). Catalysed by ribulose-phosphate 3-epimerase: BBD34_00405.
* 2-Polyprenyl-6-methoxy-1,4-benzoquinone <=> 2-Polyprenyl-3-methyl-6-methoxy-1,4-benzoquinone. 2-Polyprenyl-6-methoxy-1,4-benzoquinone + S-Adenosyl-L-methionine <=> 2-Polyprenyl-3-methyl-6-methoxy-1,4-benzoquinone + S-Adenosyl-L-homocysteine (R08774). Catalysed by demethylmenaquinone methyltransferase / 2-methoxy-6-polyprenyl-1,4-benzoquinol methylase: BBD34_16235.
* D-Fructose 6-phosphate <=> D-Fructose 1,6-bisphosphate. ATP + D-Fructose 6-phosphate <=> ADP + D-Fructose 1,6-bisphosphate (R00756, EC 2.7.1.11). Catalysed by 6-phosphofructokinase 1: BBD34_12545.
* D-Fructose 1,6-bisphosphate <=> Glycerone phosphate + D-Glyceraldehyde 3-phosphate (R01068, EC 4.1.2.13). Catalysed by fructose-bisphosphate aldolase, class II: BBD34_08855.
* D-Glyceraldehyde 3-phosphate <=> Glycerone phosphate (R01015, EC 5.3.1.1). Catalysed by triosephosphate isomerase (TIM): BBD34_15265.
* D-Glyceraldehyde 3-phosphate <=> 3-Phospho-D-glyceroyl phosphate. D-Glyceraldehyde 3-phosphate + Orthophosphate + NAD+ <=> 3-Phospho-D-glyceroyl phosphate + NADH + H+ (R01061, EC 1.2.1.12). Catalysed by glyceraldehyde 3-phosphate dehydrogenase (phosphorylating): BBD34_12540.
* D-Glyceraldehyde 3-phosphate + D-Fructose 6-phosphate <=> D-Erythrose 4-phosphate + D-Xylulose 5-phosphate. D-Fructose 6-phosphate + D-Glyceraldehyde 3-phosphate <=> D-Erythrose 4-phosphate + D-Xylulose 5-phosphate (R01067, EC 2.2.1.1). Catalysed by transketolase: BBD34_05480, BBD34_05485.
* D-Glyceraldehyde 3-phosphate + Sedoheptulose 7-phosphate <=> D-Xylulose 5-phosphate + D-Ribose 5-phosphate. Sedoheptulose 7-phosphate + D-Glyceraldehyde 3-phosphate <=> D-Ribose 5-phosphate + D-Xylulose 5-phosphate (R01641, EC 2.2.1.1). Catalysed by transketolase: BBD34_05480, BBD34_05485.
* D-Ribose 5-phosphate <=> 5-Phospho-alpha-D-ribose 1-diphosphate. ATP + D-Ribose 5-phosphate <=> AMP + 5-Phospho-alpha-D-ribose 1-diphosphate (R01049, EC 2.7.6.1). Catalysed by ribose-phosphate pyrophosphokinase: BBD34_08825.
* D-Glyceraldehyde 3-phosphate + Sedoheptulose 7-phosphate <=> D-Erythrose 4-phosphate + D-Fructose 6-phosphate. Sedoheptulose 7-phosphate + D-Glyceraldehyde 3-phosphate <=> D-Erythrose 4-phosphate + D-Fructose 6-phosphate (R08575, EC 2.2.1.2). Catalysed by transaldolase: BBD34_00085.
* D-Fructose 6-phosphate <=> D-Fructose 1,6-bisphosphate. D-Fructose 1,6-bisphosphate + H2O <=> D-Fructose 6-phosphate + Orthophosphate (R00762, EC 3.1.3.11). Catalysed by fructose-1,6-bisphosphatase I: BBD34_05080.
* 2-Oxoadipate <=> Glutaryl-CoA. 2-Oxoadipate + CoA + NAD+ <=> Glutaryl-CoA + CO2 + NADH + H+ (R01933, EC 1.2.1.-). Catalysed by dihydrolipoyl dehydrogenase: BBD34_01120, BBD34_01790; 2-oxoglutarate dehydrogenase E2 component (dihydrolipoamide succinyltransferase): BBD34_01410, BBD34_18010.
* Glutaryl-CoA <=> Crotonoyl-CoA. Glutaryl-CoA + Electron-transferring flavoprotein <=> Crotonoyl-CoA + Reduced electron-transferring flavoprotein + CO2 (R02488, EC 1.3.8.6). Catalysed by glutaryl-CoA dehydrogenase: BBD34_00555, BBD34_13460.
* Indole <=> L-Tryptophan. L-Serine + Indole <=> L-Tryptophan + H2O (R00674, EC 4.2.1.20). Catalysed by tryptophan synthase alpha chain: BBD34_18825; tryptophan synthase beta chain: BBD34_18830.
* L-Arginine <=> Agmatine. L-Arginine <=> Agmatine + CO2 (R00566, EC 4.1.1.19). Catalysed by arginine decarboxylase: BBD34_05805.
* Agmatine <=> Putrescine. Agmatine + H2O <=> Putrescine + Urea (R01157, EC 3.5.3.11). Catalysed by agmatinase: BBD34_05775.
* Agmatine <=> N-Carbamoylputrescine. Agmatine + H2O <=> N-Carbamoylputrescine + Ammonia (R01416, EC 3.5.3.12). Catalysed by agmatine deiminase: BBD34_17180, BBD34_17605.
* Prephenate <=> 3-(4-Hydroxyphenyl)pyruvate. Prephenate + NAD+ <=> 3-(4-Hydroxyphenyl)pyruvate + CO2 + NADH + H+ (R01728, EC 1.3.1.12). Catalysed by prephenate dehydrogenase: BBD34_03550, BBD34_03555.
* Isocitrate <=> Oxalosuccinate. Isocitrate + NADP+ <=> Oxalosuccinate + NADPH + H+ (R01899, EC 1.1.1.42). Catalysed by isocitrate dehydrogenase: BBD34_02425.
* Oxalosuccinate <=> 2-Oxoglutarate. Oxalosuccinate <=> 2-Oxoglutarate + CO2 (R00268, EC 1.1.1.42). Catalysed by isocitrate dehydrogenase: BBD34_02425.
* (S)-Malate <=> Oxaloacetate. (S)-Malate + Quinone <=> Oxaloacetate + Hydroquinone (R00361, EC 1.1.5.4). Catalysed by malate dehydrogenase (quinone): BBD34_15290.
* (S)-Malate <=> Fumarate. (S)-Malate <=> Fumarate + H2O (R01082, EC 4.2.1.2). Catalysed by fumarate hydratase, class I: BBD34_08605; fumarate hydratase, class II: BBD34_08610.
* D-Glucose 1-phosphate <=> alpha-D-Glucose 6-phosphate (R00959, EC 5.4.2.2). Catalysed by phosphoglucomutase: BBD34_02245.
* alpha-D-Glucose 6-phosphate <=> beta-D-Glucose 6-phosphate (R02739, EC 5.3.1.9). Catalysed by glucose-6-phosphate isomerase: BBD34_08500.
* beta-D-Glucose 6-phosphate <=> D-Glucono-1,5-lactone 6-phosphate. beta-D-Glucose 6-phosphate + NADP+ <=> D-Glucono-1,5-lactone 6-phosphate + NADPH + H+ (R02736, EC 1.1.1.363, 1.1.1.49). Catalysed by glucose-6-phosphate 1-dehydrogenase: BBD34_02610.
* D-Glucono-1,5-lactone 6-phosphate <=> 6-Phospho-D-gluconate. D-Glucono-1,5-lactone 6-phosphate + H2O <=> 6-Phospho-D-gluconate (R02035, EC 3.1.1.31). Catalysed by 6-phosphogluconolactonase: BBD34_02615; 6-phosphogluconolactonase: BBD34_02300, BBD34_13900.
* 6-Phospho-D-gluconate <=> D-Ribulose 5-phosphate. 6-Phospho-D-gluconate + NADP+ <=> D-Ribulose 5-phosphate + CO2 + NADPH + H+ (R01528, EC 1.1.1.44). Catalysed by 6-phosphogluconate dehydrogenase: BBD34_02605.
* 6-Phospho-D-gluconate <=> D-Ribulose 5-phosphate. 6-Phospho-D-gluconate + NAD+ <=> D-Ribulose 5-phosphate + CO2 + NADH + H+ (R10221, EC 1.1.1.343). Catalysed by 6-phosphogluconate dehydrogenase: BBD34_02605.
* beta-D-Glucose 6-phosphate <=> D-Glucono-1,5-lactone 6-phosphate. beta-D-Glucose 6-phosphate + NAD+ <=> D-Glucono-1,5-lactone 6-phosphate + NADH + H+ (R10907, EC 1.1.1.363). Catalysed by glucose-6-phosphate 1-dehydrogenase: BBD34_02610.
* alpha-D-Glucose 6-phosphate <=> beta-D-Fructose 6-phosphate (R02740, EC 5.3.1.9). Catalysed by glucose-6-phosphate isomerase: BBD34_08500.
* alpha-D-Glucose 6-phosphate <=> D-Fructose 6-phosphate (R13199, EC 5.3.1.9). Catalysed by glucose-6-phosphate isomerase: BBD34_08500.
* D-Glucose 1-phosphate <=> D-Glucose 6-phosphate (R08639, EC 5.4.2.2). Catalysed by phosphoglucomutase: BBD34_02245.
* D-Glucose 6-phosphate <=> D-Glucose. ATP + D-Glucose <=> ADP + D-Glucose 6-phosphate (R00299, EC 2.7.1.2). Catalysed by glucokinase: BBD34_03595; glucokinase: BBD34_07880.
* D-Glucose 6-phosphate <=> D-Fructose 6-phosphate (R00771, EC 5.3.1.9). Catalysed by glucose-6-phosphate isomerase: BBD34_08500.
* Starch <=> D-Glucose 1-phosphate. Starch + Orthophosphate <=> Amylose + D-Glucose 1-phosphate (R02111, EC 2.4.1.1). Catalysed by glycogen phosphorylase: BBD34_15350; 4-alpha-glucanotransferase: BBD34_11050.
* Starch <=> Maltose + Dextrin. Starch <=> Dextrin + Maltose (R02112, EC 3.2.1.1). Catalysed by alpha-amylase: BBD34_07125.
* Maltodextrin <=> Maltose. Maltodextrin + H2O <=> Maltose (R11262, EC 3.2.1.1). Catalysed by alpha-amylase: BBD34_07125.
* alpha,alpha-Trehalose <=> D-Glucose. alpha,alpha-Trehalose + H2O <=> 2 D-Glucose (R00010, EC 3.2.1.28). Catalysed by alpha,alpha-trehalase: BBD34_01760.
* L-Homoserine <=> O-Succinyl-L-homoserine. Succinyl-CoA + L-Homoserine <=> CoA + O-Succinyl-L-homoserine (R01777, EC 2.3.1.46). Catalysed by homoserine O-acetyltransferase/O-succinyltransferase: BBD34_07370.
* Succinate <=> Succinyl-CoA. ATP + Succinate + CoA <=> ADP + Orthophosphate + Succinyl-CoA (R00405, EC 6.2.1.5). Catalysed by succinyl-CoA synthetase alpha subunit: BBD34_03485; succinyl-CoA synthetase beta subunit: BBD34_12310.
* Succinate <=> Fumarate. Quinone + Succinate <=> Hydroquinone + Fumarate (R02164, EC 1.3.5.1). Catalysed by succinate dehydrogenase flavoprotein subunit: sdhA (BBD34_10945), sdhA (BBD34_13370); succinate dehydrogenase iron-sulfur subunit: BBD34_10950, BBD34_13375; succinate dehydrogenase cytochrome b subunit: BBD34_10940, BBD34_13365.
* L-Threonine <=> Glycine. L-Threonine <=> Glycine + Acetaldehyde (R00751, EC 4.1.2.48). Catalysed by threonine aldolase: BBD34_01035, BBD34_05615.
* L-Threonine <=> 2-Oxobutanoate. L-Threonine <=> 2-Oxobutanoate + Ammonia (R00996, EC 4.3.1.19). Catalysed by threonine dehydratase: BBD34_06485.
* Links Echinenone and 3'-Hydroxyechinenone. Echinenone + 2 Reduced ferredoxin + H+ + Oxygen <=> 3'-Hydroxyechinenone + 2 Oxidized ferredoxin + H2O (R07561, EC 1.14.15.24). Catalysed by beta-carotene 3-hydroxylase: BBD34_03870.
* Links 3'-Hydroxyechinenone and Adonixanthin. 3'-Hydroxyechinenone + 2 Reduced ferredoxin + H+ + Oxygen <=> Adonixanthin + 2 Oxidized ferredoxin + H2O (R07569, EC 1.14.15.24). Catalysed by beta-carotene 3-hydroxylase: BBD34_03870.
* Echinenone <=> 3-Hydroxyechinenone. Echinenone + 2 Reduced ferredoxin + H+ + Oxygen <=> 3-Hydroxyechinenone + 2 Oxidized ferredoxin + H2O (R07562, EC 1.14.15.24). Catalysed by beta-carotene 3-hydroxylase: BBD34_03870.
* 3-Hydroxyechinenone <=> Adonixanthin. 3-Hydroxyechinenone + 2 Reduced ferredoxin + H+ + Oxygen <=> Adonixanthin + 2 Oxidized ferredoxin + H2O (R07570, EC 1.14.15.24). Catalysed by beta-carotene 3-hydroxylase: BBD34_03870.
* Fe-coproporphyrin III <=> Coproporphyrin III. Fe-coproporphyrin III + 2 H+ <=> Coproporphyrin III + Fe2+ (R11329, EC 4.99.1.9). Catalysed by protoporphyrin/coproporphyrin ferrochelatase: BBD34_11395.
* Aminofructose 6-phosphate <=> Iminoerythrose 4-phosphate. Aminofructose 6-phosphate + D-Ribose 5-phosphate <=> Iminoerythrose 4-phosphate + Sedoheptulose 7-phosphate (R06590, EC 2.2.1.1). Catalysed by transketolase: BBD34_05480, BBD34_05485.
* AMP <=> ADP. ATP + AMP <=> 2 ADP (R00127, EC 2.7.4.3). Catalysed by adenylate kinase: BBD34_16435.
* IMP <=> 1-(5'-Phosphoribosyl)-5-formamido-4-imidazolecarboxamide. IMP + H2O <=> 1-(5'-Phosphoribosyl)-5-formamido-4-imidazolecarboxamide (R01127, EC 3.5.4.10). Catalysed by phosphoribosylaminoimidazolecarboxamide formyltransferase / IMP cyclohydrolase: BBD34_18135.
* IMP <=> Xanthosine 5'-phosphate. IMP + NAD+ + H2O <=> Xanthosine 5'-phosphate + NADH + H+ (R01130, EC 1.1.1.205). Catalysed by IMP dehydrogenase: BBD34_10630.
* Xanthosine 5'-phosphate <=> Xanthine. Xanthosine 5'-phosphate + Diphosphate <=> Xanthine + 5-Phospho-alpha-D-ribose 1-diphosphate (R02142, EC 2.4.2.8). Catalysed by hypoxanthine phosphoribosyltransferase: BBD34_16430.
* Xanthosine 5'-phosphate <=> Xanthosine. Xanthosine 5'-phosphate + H2O <=> Xanthosine + Orthophosphate (R02719, EC 3.1.3.5). Catalysed by 5'-nucleotidase: BBD34_12355; 5'/3'-nucleotidase: BBD34_09425.
* Xanthosine <=> Xanthine. Xanthosine + Orthophosphate <=> Xanthine + alpha-D-Ribose 1-phosphate (R02297, EC 2.4.2.1). Catalysed by purine-nucleoside phosphorylase: BBD34_12340.
* L-Asparagine <=> L-Aspartate. L-Asparagine + H2O <=> L-Aspartate + Ammonia (R00485, EC 3.5.1.1). Catalysed by L-asparaginase: BBD34_05570; L-asparaginase / beta-aspartyl-peptidase: BBD34_03465.
* Sulfate <=> Adenylyl sulfate. ATP + Sulfate <=> Diphosphate + Adenylyl sulfate (R00529, EC 2.7.7.4). Catalysed by sulfate adenylyltransferase subunit 1: BBD34_05710; sulfate adenylyltransferase subunit 2: BBD34_05715.
* L-Asparagine <=> L-Aspartate. ATP + L-Aspartate + L-Glutamine + H2O <=> AMP + Diphosphate + L-Asparagine + L-Glutamate (R00578, EC 6.3.5.4). Catalysed by asparagine synthase (glutamine-hydrolysing): asnB (BBD34_14350).
* N-Acetylornithine <=> L-Ornithine. N-Acetylornithine + H2O <=> Acetate + L-Ornithine (R00669, EC 3.5.1.16). Catalysed by acetylornithine deacetylase: BBD34_08355.
* Ethanol <=> Acetaldehyde. Ethanol + NADP+ <=> Acetaldehyde + NADPH + H+ (R00746, EC 1.1.1.2). Catalysed by alcohol dehydrogenase (NADP+): BBD34_16915.
* 5-Phosphoribosylamine <=> 5-Phospho-alpha-D-ribose 1-diphosphate. 5-Phosphoribosylamine + Diphosphate + L-Glutamate <=> L-Glutamine + 5-Phospho-alpha-D-ribose 1-diphosphate + H2O (R01072, EC 2.4.2.14). Catalysed by amidophosphoribosyltransferase: BBD34_18080.
* L-Leucine <=> 4-Methyl-2-oxopentanoate. L-Leucine + 2-Oxoglutarate <=> 4-Methyl-2-oxopentanoate + L-Glutamate (R01090, EC 2.6.1.42). Catalysed by branched-chain amino acid aminotransferase: BBD34_18420.
* Butanoyl-CoA <=> Crotonoyl-CoA. Butanoyl-CoA + NAD+ <=> Crotonoyl-CoA + NADH + H+ (R01171, EC 1.3.1.44). Catalysed by enoyl-[acyl-carrier protein] reductase / trans-2-enoyl-CoA reductase (NAD+): BBD34_04120.
* alpha-D-Glucose <=> beta-D-Glucose (R01602, EC 5.1.3.3). Catalysed by aldose 1-epimerase: BBD34_15340.
* beta-D-Glucose <=> beta-D-Glucose 6-phosphate. ATP + beta-D-Glucose <=> ADP + beta-D-Glucose 6-phosphate (R01600, EC 2.7.1.2). Catalysed by glucokinase: BBD34_03595; glucokinase: BBD34_07880.
* alpha-D-Glucose <=> alpha-D-Glucose 6-phosphate. ATP + alpha-D-Glucose <=> ADP + alpha-D-Glucose 6-phosphate (R01786, EC 2.7.1.2). Catalysed by glucokinase: BBD34_03595; glucokinase: BBD34_07880.
* N-Acetylornithine <=> N-Acetyl-L-glutamate 5-semialdehyde. N-Acetylornithine + 2-Oxoglutarate <=> N-Acetyl-L-glutamate 5-semialdehyde + L-Glutamate (R02283, EC 2.6.1.11). Catalysed by acetylornithine/N-succinyldiaminopimelate aminotransferase: BBD34_08370, BBD34_11635.
* Prunasin <=> Mandelonitrile. Prunasin + H2O <=> Mandelonitrile + D-Glucose (R02558, EC 3.2.1.21). Catalysed by beta-glucosidase: BBD34_03830, BBD34_05490, BBD34_06170, BBD34_15030; beta-glucosidase: BBD34_03010.
* Prunasin <=> Amygdalin. Prunasin + D-Glucose <=> Amygdalin + H2O (R02985, EC 3.2.1.21). Catalysed by beta-glucosidase: BBD34_03830, BBD34_05490, BBD34_06170, BBD34_15030; beta-glucosidase: BBD34_03010.
* (S)-3-Hydroxybutanoyl-CoA <=> Crotonoyl-CoA. (S)-3-Hydroxybutanoyl-CoA <=> Crotonoyl-CoA + H2O (R03026, EC 4.2.1.150). Catalysed by short-chain-enoyl-CoA hydratase: BBD34_04405, BBD34_08215.
* 5-Phosphoribosylamine <=> 5'-Phosphoribosylglycinamide. ATP + 5-Phosphoribosylamine + Glycine <=> ADP + Orthophosphate + 5'-Phosphoribosylglycinamide (R04144, EC 6.3.4.13). Catalysed by phosphoribosylamine---glycine ligase: BBD34_18140.
* 5'-Phosphoribosylglycinamide <=> 5'-Phosphoribosyl-N-formylglycinamide. 10-Formyltetrahydrofolate + 5'-Phosphoribosylglycinamide <=> Tetrahydrofolate + 5'-Phosphoribosyl-N-formylglycinamide (R04325, EC 2.1.2.2). Catalysed by phosphoribosylglycinamide formyltransferase 1: BBD34_18130.
* 5'-Phosphoribosyl-N-formylglycinamide <=> 2-(Formamido)-N1-(5'-phosphoribosyl)acetamidine. ATP + 5'-Phosphoribosyl-N-formylglycinamide + L-Glutamine + H2O <=> ADP + Orthophosphate + 2-(Formamido)-N1-(5'-phosphoribosyl)acetamidine + L-Glutamate (R04463, EC 6.3.5.3). Catalysed by phosphoribosylformylglycinamidine synthase: BBD34_18065.
* 2-(Formamido)-N1-(5'-phosphoribosyl)acetamidine <=> Aminoimidazole ribotide. ATP + 2-(Formamido)-N1-(5'-phosphoribosyl)acetamidine <=> ADP + Orthophosphate + Aminoimidazole ribotide (R04208, EC 6.3.3.1). Catalysed by phosphoribosylformylglycinamidine cyclo-ligase: BBD34_18125.
* Aminoimidazole ribotide <=> 5-Carboxyamino-1-(5-phospho-D-ribosyl)imidazole. ATP + Aminoimidazole ribotide + HCO3- <=> ADP + Orthophosphate + 5-Carboxyamino-1-(5-phospho-D-ribosyl)imidazole (R07404, EC 6.3.4.18). Catalysed by 5-(carboxyamino)imidazole ribonucleotide synthase: BBD34_05205.
* 5-Carboxyamino-1-(5-phospho-D-ribosyl)imidazole <=> 1-(5-Phospho-D-ribosyl)-5-amino-4-imidazolecarboxylate (R07405, EC 5.4.99.18). Catalysed by 5-(carboxyamino)imidazole ribonucleotide mutase: BBD34_05190.
* 1-(5-Phospho-D-ribosyl)-5-amino-4-imidazolecarboxylate <=> 1-(5'-Phosphoribosyl)-5-amino-4-(N-succinocarboxamide)-imidazole. ATP + 1-(5-Phospho-D-ribosyl)-5-amino-4-imidazolecarboxylate + L-Aspartate <=> ADP + Orthophosphate + 1-(5'-Phosphoribosyl)-5-amino-4-(N-succinocarboxamide)-imidazole (R04591, EC 6.3.2.6). Catalysed by phosphoribosylaminoimidazole-succinocarboxamide synthase: BBD34_18075.
* 1-(5'-Phosphoribosyl)-5-amino-4-(N-succinocarboxamide)-imidazole <=> 1-(5'-Phosphoribosyl)-5-amino-4-imidazolecarboxamide. 1-(5'-Phosphoribosyl)-5-amino-4-(N-succinocarboxamide)-imidazole <=> Fumarate + 1-(5'-Phosphoribosyl)-5-amino-4-imidazolecarboxamide (R04559, EC 4.3.2.2). Catalysed by adenylosuccinate lyase: BBD34_18060.
* 1-(5'-Phosphoribosyl)-5-amino-4-imidazolecarboxamide <=> 1-(5'-Phosphoribosyl)-5-formamido-4-imidazolecarboxamide. 10-Formyltetrahydrofolate + 1-(5'-Phosphoribosyl)-5-amino-4-imidazolecarboxamide <=> Tetrahydrofolate + 1-(5'-Phosphoribosyl)-5-formamido-4-imidazolecarboxamide (R04560, EC 2.1.2.3). Catalysed by phosphoribosylaminoimidazolecarboxamide formyltransferase / IMP cyclohydrolase: BBD34_18135.
* 2-Octaprenyl-6-methoxy-1,4-benzoquinone <=> 2-Octaprenyl-3-methyl-6-methoxy-1,4-benzoquinone. 2-Octaprenyl-6-methoxy-1,4-benzoquinone + S-Adenosyl-L-methionine <=> 2-Octaprenyl-3-methyl-6-methoxy-1,4-benzoquinone + S-Adenosyl-L-homocysteine (R04990). Catalysed by demethylmenaquinone methyltransferase / 2-methoxy-6-polyprenyl-1,4-benzoquinol methylase: BBD34_16235.
* D-Fructose <=> D-Fructose 6-phosphate. ATP + D-Fructose <=> ADP + D-Fructose 6-phosphate (R00760, EC 2.7.1.4). Catalysed by fructokinase: BBD34_10310.
* (S)-3-Methyl-2-oxopentanoic acid + Enzyme N6-(lipoyl)lysine <=> [Dihydrolipoyllysine-residue (2-methylpropanoyl)transferase] S-(2-methylbutanoyl)dihydrolipoyllysine + CO2 (R04225, EC 1.2.4.4). Catalysed by 2-oxoisovalerate dehydrogenase E1 component: BBD34_02860.
* Prephytoene diphosphate <=> all-trans-Phytoene + Diphosphate (R07270, EC 2.5.1.32). Catalysed by 15-cis-phytoene synthase: BBD34_03885.
* Enzyme N6-(dihydrolipoyl)lysine + NAD+ <=> Enzyme N6-(lipoyl)lysine + NADH + H+ (R07618, EC 1.8.1.4). Catalysed by dihydrolipoyl dehydrogenase: BBD34_01120, BBD34_01790.

Modules complete in this genome
* Valine/isoleucine biosynthesis, pyruvate => valine / 2-oxobutanoate => isoleucine (M00019)
* Cysteine biosynthesis, serine => cysteine (M00021)
* Tryptophan biosynthesis, chorismate => tryptophan (M00023)
* C10-C20 isoprenoid biosynthesis, bacteria (M00364)
* Histidine biosynthesis, PRPP => histidine (M00026)
* Glyoxylate cycle (M00012)
* Pantothenate biosynthesis, valine/L-aspartate => pantothenate (M00119)
* Threonine biosynthesis, aspartate => homoserine => threonine (M00018)
* Lycopene biosynthesis, geranylgeranyl-PP => lycopene (M00097)
* Leucine biosynthesis, 2-oxoisovalerate => 2-oxoisocaproate (M00432)
* dTDP-L-Rha biosynthesis, Glc-1P => dTDP-L-Rha (M00793)
